One subsystem of Path2Models BMID000000141720, a genome-scale metabolic model of Pseudoalteromonas atlantica (strain T6c / ATCC BAA-1087): 12 reactions and 19 genes.
The model assigns no subsystems; reactions are grouped by the KEGG pathway of their KEGG reaction, so a group may be only a fragment of its pathway. Arrows are two-way because the pipeline did not curate directions.

- (6R)-5,10-methylenetetrahydrofolate + H2O + glycine <-> L-serine + (6S)-5,6,7,8-tetrahydrofolate in the intracellular. 5,10-Methylenetetrahydrofolate:glycine hydroxymethyltransferase (EC 2.1.2.1), encoded by Patl_1299 or Patl_3592 or MetaCyc_GHGT_1321_MONOMER. KEGG R00945.
- H(+) + 2 H2O + alpha-aminopropionitrile <-> NH4(+) + alanine in the intracellular. alpha-Aminopropiononitrile aminohydrolase (EC 3.5.5.1), encoded by Patl_0189 or Patl_2399. KEGG R03542.
- NH4(+) + L-aspartate(1-) <-> L-asparagine zwitterion + H2O in the intracellular. L-Asparagine amidohydrolase (EC 3.5.1.1, 3.5.1.38, 3.5.5.4), encoded by Patl_0125 or Patl_1544 or Patl_1194 or Patl_2955 or MetaCyc_GHGT_131_MONOMER or MetaCyc_GHGT_1573_MONOMER. KEGG R00485.
- H(+) + diphosphate(3-) + AMP + L-asparagine zwitterion <-> NH4(+) + ATP + L-aspartate(1-) in the intracellular. L-aspartate:ammonia ligase (AMP-forming) (EC 6.3.1.1, 6.3.5.4), encoded by Patl_0125 or Patl_1194 or Patl_1544 or Patl_2955 or MetaCyc_GHGT_1216_MONOMER or MetaCyc_GHGT_3015_MONOMER. KEGG R00483.
- 2 H2O + gamma-Amino-gamma-cyanobutanoate <-> NH4(+) + glutamate(1-) in the intracellular. gamma-Amino-gamma-cyanobutanoate aminohydrolase (EC 3.5.5.1), encoded by Patl_0189 or Patl_2399. KEGG R01887.
- H2O + gamma-Glutamyl-beta-cyanoalanine <-> H(+) + 3-cyano-L-alaninate + L-glutamate in the intracellular. (5-Glutamyl)-peptide:amino-acid 5-glutamyltransferase (EC 2.3.2.2), encoded by Patl_1885 or Patl_2054 or Patl_3459. KEGG R03970.
- H2O + gamma-glutamyl-beta-aminopropiononitrile <-> β-aminopropionitrile + L-glutamate in the intracellular. gamma-Glutamyl-beta-aminopropiononitrile amidohydrolase (EC 2.3.2.2), encoded by Patl_1885 or Patl_2054 or Patl_3459. KEGG R03971.
- H2O + linamarin <-> beta-D-glucose + 2-hydroxy-2-methylpropanenitrile in the intracellular. RXN-5341.c (EC 3.2.1.21), encoded by Patl_0825 or Patl_3730 or MetaCyc_GHGT_840_MONOMER. KEGG R10040.
- beta-D-glucose + (2R)-2-hydroxy-2-methylbutanenitrile <-> lotaustralin + H2O in the intracellular. RXN-9674.c (EC 3.2.1.21), encoded by Patl_0825 or Patl_3730 or MetaCyc_GHGT_840_MONOMER. KEGG R10039.
- H2O + dhurrin <-> beta-D-glucose + (S)-4-hydroxymandelonitrile in the intracellular. RXN-9588.c (EC 3.2.1.-, 3.2.1.21), encoded by Patl_0825 or Patl_3730. KEGG R10035.
- H2O + (R)-amygdalin <-> (R)-prunasin + D-glucopyranose in the intracellular. amygdalin beta-glucosidase (EC 3.2.1.117, 3.2.1.21), encoded by Patl_0825 or Patl_3730. KEGG R02985.
- H2O + (R)-prunasin <-> mandelonitrile + D-glucopyranose in the intracellular. (R)-Prunasin beta-D-glucohydrolase (EC 3.2.1.118, 3.2.1.21), encoded by Patl_0825 or Patl_3730. KEGG R02558.

Subsystem: Cyanoamino acid metabolism